A KEGG organism pathway
Organism: Chitinophaga caseinilytica KACC 19118
Derived from the reference map by orthology, which does not show that the pathway is active here.
Only part of this genome's gene assignments is listed here.

[Reactions]
D-erythro-1-(Imidazol-4-yl)glycerol 3-phosphate <=> 3-(Imidazol-4-yl)-2-oxopropyl phosphate. D-erythro-1-(Imidazol-4-yl)glycerol 3-phosphate <=> 3-(Imidazol-4-yl)-2-oxopropyl phosphate + H2O (R03457, EC 4.2.1.19). Catalysed by imidazoleglycerol-phosphate dehydratase / histidinol-phosphatase: hisB (WJU22_25695).
3-(Imidazol-4-yl)-2-oxopropyl phosphate <=> L-Histidinol phosphate. L-Histidinol phosphate + 2-Oxoglutarate <=> 3-(Imidazol-4-yl)-2-oxopropyl phosphate + L-Glutamate (R03243, EC 2.6.1.9). Catalysed by histidinol-phosphate aminotransferase: hisC (WJU22_25700).
L-Histidinol phosphate <=> L-Histidinol. L-Histidinol phosphate + H2O <=> L-Histidinol + Orthophosphate (R03013, EC 3.1.3.15). Catalysed by imidazoleglycerol-phosphate dehydratase / histidinol-phosphatase: hisB.
L-Glutamate <=> L-Glutamyl-tRNA(Glu). tRNA(Glu) + L-Glutamate + ATP <=> L-Glutamyl-tRNA(Glu) + Diphosphate + AMP (R05578, EC 6.1.1.17). Catalysed by glutamyl-tRNA synthetase: gltX (WJU22_02605).
L-Glutamyl-tRNA(Glu) <=> (S)-4-Amino-5-oxopentanoate. L-Glutamyl-tRNA(Glu) + NADPH + H+ <=> (S)-4-Amino-5-oxopentanoate + tRNA(Glu) + NADP+ (R04109, EC 1.2.1.70). Catalysed by glutamyl-tRNA reductase: hemA (WJU22_24750).
Glycine <=> Ammonia. Glycine + Tetrahydrofolate + NAD+ <=> 5,10-Methylenetetrahydrofolate + Ammonia + CO2 + NADH + H+ (R01221, EC 1.4.1.27). Catalysed by dihydrolipoyl dehydrogenase: lpdA (WJU22_05220), lpdA (WJU22_23470); glycine cleavage system T protein (aminomethyltransferase): gcvT (WJU22_04795).
L-Methionine <=> S-Adenosyl-L-methionine. Orthophosphate + Diphosphate + S-Adenosyl-L-methionine <=> ATP + L-Methionine + H2O (R00177, EC 2.5.1.6). Catalysed by S-adenosylmethionine synthetase: metK (WJU22_17825).
L-Aspartate <=> 4-Phospho-L-aspartate. ATP + L-Aspartate <=> ADP + 4-Phospho-L-aspartate (R00480, EC 2.7.2.4). Catalysed by bifunctional aspartokinase / homoserine dehydrogenase 1: thrA (WJU22_15470).
(2S,4S)-4-Hydroxy-2,3,4,5-tetrahydrodipicolinate <=> 2,3,4,5-Tetrahydrodipicolinate. 2,3,4,5-Tetrahydrodipicolinate + NAD+ + H2O <=> (2S,4S)-4-Hydroxy-2,3,4,5-tetrahydrodipicolinate + NADH + H+ (R04198, EC 1.17.1.8). Catalysed by 4-hydroxy-tetrahydrodipicolinate reductase: dapB (WJU22_11640).
(2S,4S)-4-Hydroxy-2,3,4,5-tetrahydrodipicolinate <=> 2,3,4,5-Tetrahydrodipicolinate. 2,3,4,5-Tetrahydrodipicolinate + NADP+ + H2O <=> (2S,4S)-4-Hydroxy-2,3,4,5-tetrahydrodipicolinate + NADPH + H+ (R04199, EC 1.17.1.8). Catalysed by 4-hydroxy-tetrahydrodipicolinate reductase: dapB.
LL-2,6-Diaminoheptanedioate <=> meso-2,6-Diaminoheptanedioate (R02735, EC 5.1.1.7). Catalysed by diaminopimelate epimerase: dapF (WJU22_20645).
L-Aspartate 4-semialdehyde <=> L-Homoserine. L-Homoserine + NAD+ <=> L-Aspartate 4-semialdehyde + NADH + H+ (R01773, EC 1.1.1.3). Catalysed by bifunctional aspartokinase / homoserine dehydrogenase 1: thrA.
L-Aspartate 4-semialdehyde <=> L-Homoserine. L-Homoserine + NADP+ <=> L-Aspartate 4-semialdehyde + NADPH + H+ (R01775, EC 1.1.1.3). Catalysed by bifunctional aspartokinase / homoserine dehydrogenase 1: thrA.
Phenylpyruvate <=> L-Phenylalanine. L-Phenylalanine + 2-Oxoglutarate <=> Phenylpyruvate + L-Glutamate (R00694, EC 2.6.1.9). Catalysed by histidinol-phosphate aminotransferase: hisC.
Acetate <=> Acetyl-CoA. ATP + Acetate + CoA <=> AMP + Diphosphate + Acetyl-CoA (R00235, EC 6.2.1.1). Catalysed by acetyl-CoA synthetase: acs (WJU22_03740).
Pyruvate <=> Phosphoenolpyruvate. ATP + Pyruvate <=> ADP + Phosphoenolpyruvate (R00200, EC 2.7.1.40). Catalysed by pyruvate kinase: pyk (WJU22_12260).
Pyruvate <=> Acetyl-CoA. Pyruvate + CoA + NAD+ <=> Acetyl-CoA + CO2 + NADH + H+ (R00209, EC 1.2.1.104). Catalysed by dihydrolipoyl dehydrogenase: lpdA.
Sinapyl alcohol <=> Syringyl lignin (R03919, EC 1.11.1.21). Catalysed by catalase-peroxidase: katG (WJU22_18655).
L-Tyrosine <=> 3-(4-Hydroxyphenyl)pyruvate. L-Tyrosine + 2-Oxoglutarate <=> 3-(4-Hydroxyphenyl)pyruvate + L-Glutamate (R00734, EC 2.6.1.9). Catalysed by histidinol-phosphate aminotransferase: hisC.
Coniferyl alcohol <=> Guaiacyl lignin (R02596, EC 1.11.1.21). Catalysed by catalase-peroxidase: katG.
4-Coumaryl alcohol <=> p-Hydroxyphenyl lignin (R04007, EC 1.11.1.21). Catalysed by catalase-peroxidase: katG.
Futalosine <=> Dehypoxanthine futalosine. Futalosine + H2O <=> Dehypoxanthine futalosine + Hypoxanthine (R08587, EC 3.2.2.26). Catalysed by futalosine hydrolase: mqnB (WJU22_00345).
2-Oxoglutarate <=> Succinyl-CoA. 2-Oxoglutarate + CoA + NAD+ <=> Succinyl-CoA + CO2 + NADH + H+ (R08549, EC 1.2.1.105). Catalysed by dihydrolipoyl dehydrogenase: lpdA.
L-Serine <=> Pyruvate. L-Serine <=> Pyruvate + Ammonia (R00220, EC 4.3.1.19). Catalysed by threonine dehydratase: ilvA (WJU22_25185).
N-Acetyl-L-glutamate 5-semialdehyde <=> N-Acetyl-L-glutamate 5-phosphate. N-Acetyl-L-glutamate 5-semialdehyde + Orthophosphate + NADP+ <=> N-Acetyl-L-glutamate 5-phosphate + NADPH + H+ (R03443, EC 1.2.1.38). Catalysed by N-acetyl-gamma-glutamyl-phosphate reductase: argC (WJU22_10990).
2-Oxoadipate <=> Glutaryl-CoA. 2-Oxoadipate + CoA + NAD+ <=> Glutaryl-CoA + CO2 + NADH + H+ (R01933, EC 1.2.1.-). Catalysed by dihydrolipoyl dehydrogenase: lpdA.
(S)-Malate <=> Fumarate. (S)-Malate <=> Fumarate + H2O (R01082, EC 4.2.1.2). Catalysed by fumarate hydratase, class II: fumC (WJU22_02580).
6-Phospho-D-gluconate <=> D-Ribulose 5-phosphate. 6-Phospho-D-gluconate + NADP+ <=> D-Ribulose 5-phosphate + CO2 + NADPH + H+ (R01528, EC 1.1.1.44). Catalysed by 6-phosphogluconate dehydrogenase: gndA (WJU22_09070).
6-Phospho-D-gluconate <=> D-Ribulose 5-phosphate. 6-Phospho-D-gluconate + NAD+ <=> D-Ribulose 5-phosphate + CO2 + NADH + H+ (R10221, EC 1.1.1.343). Catalysed by 6-phosphogluconate dehydrogenase: gndA.
Succinate <=> Succinyl-CoA. ATP + Succinate + CoA <=> ADP + Orthophosphate + Succinyl-CoA (R00405, EC 6.2.1.5). Catalysed by succinyl-CoA synthetase alpha subunit: sucD (WJU22_07730).
L-Threonine <=> 2-Oxobutanoate. L-Threonine <=> 2-Oxobutanoate + Ammonia (R00996, EC 4.3.1.19). Catalysed by threonine dehydratase: ilvA.
Xanthosine 5'-phosphate <=> Xanthine. Xanthosine 5'-phosphate + Diphosphate <=> Xanthine + 5-Phospho-alpha-D-ribose 1-diphosphate (R02142, EC 2.4.2.8). Catalysed by hypoxanthine phosphoribosyltransferase: hpt (WJU22_27170).
Sulfate <=> Adenylyl sulfate. ATP + Sulfate <=> Diphosphate + Adenylyl sulfate (R00529, EC 2.7.7.4). Catalysed by sulfate adenylyltransferase subunit 2: cysD (WJU22_11625).
5'-Phosphoribosyl-N-formylglycinamide <=> 2-(Formamido)-N1-(5'-phosphoribosyl)acetamidine. ATP + 5'-Phosphoribosyl-N-formylglycinamide + L-Glutamine + H2O <=> ADP + Orthophosphate + 2-(Formamido)-N1-(5'-phosphoribosyl)acetamidine + L-Glutamate (R04463, EC 6.3.5.3). Catalysed by phosphoribosylformylglycinamidine synthase subunit PurL: purL (WJU22_26170).
Enzyme N6-(dihydrolipoyl)lysine + NAD+ <=> Enzyme N6-(lipoyl)lysine + NADH + H+ (R07618, EC 1.8.1.4). Catalysed by dihydrolipoyl dehydrogenase: lpdA.

The pathway described above: Biosynthesis of secondary metabolites - Chitinophaga caseinilytica KACC 19118
KEGG pathway cnca01110
Class: Pathway map
